Phenylalanine metabolism in Latilactobacillus sakei
Subsystem of Latilactobacillus_sakei_ELA214065_testmultiplegenomes (TheMEMOLab/SalmonMicrobialGenomeAtlas_SMGA), a genome-scale metabolic model of Latilactobacillus sakei. It holds 9 reactions and 7 genes.

1. 3-deoxy-D-arabino-heptulosonate 7-phosphate synthetase (DDPA), EC 2.5.1.54
   D-Erythrose 4-phosphate + H2O + Phosphoenolpyruvate -> 2-Dehydro-3-deoxy-D-arabino-heptonate 7-phosphate + phosphate  (cytosol)
   Genes: Latilactobacillus_sakei_ELA214065__testmultiplegenomes.RAST.CDS.747

2. 3-dehydroquinate synthase (DHQS), EC 4.2.3.4
   2-Dehydro-3-deoxy-D-arabino-heptonate 7-phosphate -> 3-Dehydroquinate + phosphate  (cytosol)
   Genes: Latilactobacillus_sakei_ELA214065__testmultiplegenomes.RAST.CDS.748

3. 3-dehydroquinate dehydratase, irreversible (DHQTi), EC 4.2.1.10
   3-Dehydroquinate -> 3-Dehydroshikimate + H2O  (cytosol)
   Genes: Latilactobacillus_sakei_ELA214065__testmultiplegenomes.RAST.CDS.743

4. shikimate dehydrogenase (SHK3Dr), EC 1.1.1.25, 1.1.1.282
   3-Dehydroshikimate + H+ + NADPH <-> NADP+ + Shikimate  (cytosol)
   Genes: Latilactobacillus_sakei_ELA214065__testmultiplegenomes.RAST.CDS.746

5. shikimate:NAD+ 3-oxidoreductase (SHK3OR)
   NAD+ + Shikimate <-> 3-Dehydroshikimate + H+ + NADH  (cytosol)
   Genes: Latilactobacillus_sakei_ELA214065__testmultiplegenomes.RAST.CDS.746

6. shikimate kinase (SHKK), EC 2.7.1.71
   ATP + Shikimate -> ADP + H+ + Shikimate 5-phosphate  (cytosol)
   Genes: Latilactobacillus_sakei_ELA214065__testmultiplegenomes.RAST.CDS.749

7. L-quinate:NADP+ 3-oxidoreductase (QUI3OR)
   NADP+ + Quinate <-> 3-Dehydroquinate + H+ + NADPH  (cytosol)
   Genes: Latilactobacillus_sakei_ELA214065__testmultiplegenomes.RAST.CDS.746

8. Quinate:NAD+ 5-oxidoreductase (QUI5OR)
   NAD+ + Quinate <-> 3-Dehydroquinate + H+ + NADH  (cytosol)
   Genes: Latilactobacillus_sakei_ELA214065__testmultiplegenomes.RAST.CDS.746

9. Phenylalanine Transaminase (PHETA1), EC 2.6.1.1, 2.6.1.5, 2.6.1.57
   2-Oxoglutarate + L-phenylalanine <-> L-glutamate + keto-phenylpyruvate  (cytosol)
   Genes: Latilactobacillus_sakei_ELA214065__testmultiplegenomes.RAST.CDS.1094 or Latilactobacillus_sakei_ELA214065__testmultiplegenomes.RAST.CDS.1358